COA SYNTHESIS in Bacteroides sp. D2
Subsystem of Bacteroides sp. D2 (cgj-tang/MAMBO_MCMC_run), a genome-scale metabolic model of Bacteroides sp. D2. It holds 3 reactions and 4 genes.
The model file names no subsystems; reactions are grouped by the subsystem or pathway that their identifiers have in BiGG, VMH, KEGG or MetaCyc, so a group may be only a fragment of its pathway.

- 2-Dehydropantoate + H+ + NADPH <-> NADP+ + (R)-Pantoate in the cytosol. 2 dehydropantoate 2 reductase (EC 1.1.1.169), encoded by 0000000.0.peg.1967 [g279] or 0000000.0.peg.3808 [g1].
- ATP + H+ + Pantetheine 4'-phosphate -> Dephospho-CoA + Diphosphate in the cytosol. Phosphopantetheine adenylyltransferase (EC 2.7.7.3), encoded by 0000000.0.peg.2144 [g674].
- D-4'-Phosphopantothenate + CTP + L-cysteine -> N-((R)-4-Phosphopantothenoyl)-L-cysteine + CMP + H+ + Diphosphate in the cytosol. (R)-4-Phosphopantothenate:L-cysteine ligase EC:6.3.2.5, encoded by 0000000.0.peg.3565 [g652].

Genes: 0000000.0.peg.1967, 0000000.0.peg.3808, 0000000.0.peg.2144, 0000000.0.peg.3565